# Vitamin B6 metabolism - Halanaeroarchaeum sulfurireducens M27-SA2
KEGG pathway hsf00750
Organism: Halanaeroarchaeum sulfurireducens M27-SA2 (Prokaryotes > Archaea > Methanobacteriota > Halanaeroarchaeum)
Genes are placed on KEGG's reference pathway by orthology. The organism may not use every step.
Class: Metabolism > Metabolism of cofactors and vitamins

Reactions
  D-Ribose 5-phosphate + D-Glyceraldehyde 3-phosphate + L-Glutamine => Pyridoxal phosphate. D-Ribose 5-phosphate + D-Glyceraldehyde 3-phosphate + L-Glutamine <=> Pyridoxal phosphate + L-Glutamate + 3 H2O + Orthophosphate (R10089, EC 4.3.3.6). Catalysed by pyridoxal 5'-phosphate synthase pdxS subunit: pdxS (HLASA_1019), HLASA_3081; pyridoxal 5'-phosphate synthase pdxT subunit: pdxT (HLASA_1018), HLASA_3080.
  O-Phospho-4-hydroxy-L-threonine => 4-Hydroxy-L-threonine. O-Phospho-4-hydroxy-L-threonine + H2O <=> 4-Hydroxy-L-threonine + Orthophosphate (R05086, EC 4.2.3.1). Catalysed by threonine synthase: thrC1 (HLASA_0789), thrC2 (HLASA_2176).

Modules complete in this genome
  Pyridoxal phosphate biosynthesis, R5P + glyceraldehyde-3P + glutamine => pyridoxal-P (M00916)
